One subsystem of Published model iAbaylyiV4, a genome-scale metabolic model of Acinetobacter baylyi ADP1: 4 reactions and 3 genes.
The model file names no subsystems; reactions are grouped by the subsystem or pathway that their identifiers have in BiGG, VMH, KEGG or MetaCyc, so a group may be only a fragment of its pathway.

1. phosphopantothenate--cysteine ligase
   4'-phosphopantothenate + ctp + l-cysteine <-> 4'-phospho-n-pantothenoylcysteine + cmp + pyrophosphate  (cytosol)
   Genes: coaBC [ACIAD3125]

2. phosphopantothenoylcysteine decarboxylase
   4'-phospho-n-pantothenoylcysteine -> co2 + pantetheine 4'-phosphate  (cytosol)
   Genes: coaBC [ACIAD3125]

3. pantetheine-phosphate adenylyltransferase
   atp + pantetheine 4'-phosphate <-> dephospho-coa + pyrophosphate  (cytosol)
   Genes: coaD [ACIAD2893]

4. dephospho-coa kinase
   atp + dephospho-coa <-> adp + CoA  (cytosol)
   Genes: coaE [ACIAD0359]

Subsystem: coenzyme A biosynthesis I (prokaryotic)